# Cardiolipin Biosynthesis CL(20:4(5Z,8Z,11Z,14Z)/20:2(11Z,14Z)/20:3(11Z,14Z,17Z)/20:4(5Z,8Z,11Z,14Z)) (SMP0713256)

Organism: Rattus norvegicus
Category: Metabolite Pathway / Metabolic

## Summary
Cardiolipin (CL) is an important component of the inner mitochondrial membrane where it constitutes about 20% of the total lipid composition. It is essential for the optimal function of numerous enzymes that are involved in mitochondrial energy metabolism (Wikipedia). Cardiolipin biosynthesis occurs mainly in the mitochondria, but there also exists an alternative synthesis route for CDP-diacylglycerol that takes place in the endoplasmic reticulum. This second route may supplement this pathway. All membrane-localized enzymes are coloured dark green in the image. First, dihydroxyacetone phosphate (or glycerone phosphate) from glycolysis is used by the cytosolic enzyme glycerol-3-phosphate dehydrogenase [NAD(+)] to synthesize sn-glycerol 3-phosphate. Second, the mitochondrial outer membrane enzyme glycerol-3-phosphate acyltransferase esterifies an acyl-group to the sn-1 position of sn-glycerol 3-phosphate to form 1-acyl-sn-glycerol 3-phosphate (lysophosphatidic acid or LPA). Third, the enzyme 1-acyl-sn-glycerol-3-phosphate acyltransferase converts LPA into phosphatidic acid (PA or 1,2-diacyl-sn-glycerol 3-phosphate) by esterifying an acyl-group to the sn-2 position of the glycerol backbone. PA is then transferred to the inner mitochondrial membrane to continue cardiolipin synthesis. Fourth, magnesium-dependent phosphatidate cytidylyltransferase catalyzes the conversion of PA into CDP-diacylglycerol. Fifth, CDP-diacylglycerol--glycerol-3-phosphate 3-phosphatidyltransferase synthesizes phosphatidylglycerophosphate (PGP). Sixth, phosphatidylglycerophosphatase and protein-tyrosine phosphatase dephosphorylates PGP to form phosphatidylglycerol (PG). Last, cardiolipin synthase catalyzes the synthesis of cardiolipin by transferring a phosphatidyl group from a second CDP-diacylglycerol to PG. It requires a divalent metal cation cofactor.

## References
PMID 15057822, PMID 22673903, PMID 15489334, PMID 15632090